iECSP_1301 (pascalaldo/bigg_models_data): Pyruvate Metabolism
Organism: an organism or community that the file does not name
11 reactions and 38 genes.

1. acetate kinase (ACKr), EC 2.7.2.1, 2.7.2.15
   ATP + Acetate <=> ADP + Acetyl phosphate  (cytosol)
   Genes: ECSP_4087 or ECSP_3171 or ECSP_2423

2. phosphotransacetylase (PTAr), EC 2.3.1.8
   Acetyl-CoA + Phosphate <=> Coenzyme A + Acetyl phosphate  (cytosol)
   Genes: ECSP_3172 or ECSP_3396

3. acetyl-CoA synthetase (ACS), EC 6.2.1.1
   Coenzyme A + ATP + Acetate => Diphosphate + Acetyl-CoA + AMP  (cytosol)
   Genes: ECSP_5166

4. acetaldehyde dehydrogenase (acetylating) (ACALD), EC 1.2.1.10
   Acetaldehyde + Coenzyme A + Nicotinamide adenine dinucleotide <=> Nicotinamide adenine dinucleotide - reduced + H+ + Acetyl-CoA  (cytosol)
   Genes: ECSP_0415 or ECSP_1631

5. pyruvate synthase (POR5)
   Coenzyme A + 2 flavodoxin semi oxidized + Pyruvate <=> 2 Flavodoxin reduced + CO2 + Acetyl-CoA + H+  (cytosol)
   Genes: (ECSP_0732 and ECSP_1875) or (ECSP_3863 and ECSP_1875)

6. alcohol dehydrogenase (ethanol) (ALCD2x), EC 1.1.1.1, 1.1.1.71
   Nicotinamide adenine dinucleotide + Ethanol <=> Acetaldehyde + Nicotinamide adenine dinucleotide - reduced + H+  (cytosol)
   Genes: ECSP_1962 or ECSP_1631 or ECSP_0420

7. D-lactate dehydrogenase (LDH_D), EC 1.1.1.28
   Nicotinamide adenine dinucleotide + D-Lactate <=> H+ + Nicotinamide adenine dinucleotide - reduced + Pyruvate  (cytosol)
   Genes: ECSP_3005 or ECSP_1878

8. pyruvate formate lyase (PFL), EC 2.3.1.54
   Coenzyme A + Pyruvate => Acetyl-CoA + Formate  (cytosol)
   Genes: (ECSP_1006 and ECSP_1007) or (ECSP_1006 and ECSP_4086) or (ECSP_5020 and ECSP_5021) or ((ECSP_1006 and ECSP_1007) and ECSP_3525)

9. Formate-hydrogen lyase (FHL)
   H+ + Formate => CO2 + H2  (cytosol)
   Genes: (ECSP_5176 and (ECSP_3420 and ECSP_3421 and ECSP_3422 and ECSP_3423 and ECSP_3424 and ECSP_3425 and ECSP_3426 and ECSP_3427 and ECSP_3428 and ECSP_3429)) or (ECSP_5176 and (ECSP_3667 and ECSP_3668 and ECSP_3426 and ECSP_3670 and ECSP_3671 and ECSP_3672)) Closed in the default model.

10. Pyruvate flavodoxin oxidoreductase (PFOR), EC 1.2.7.-, 1.2.7.1
   Coenzyme A + flavodoxin-oxidized + H+ + Pyruvate => CO2 + Acetyl-CoA + flavodoxin-reduced  (cytosol)
   Genes: (ECSP_0732 and ECSP_1875) or (ECSP_3863 and ECSP_1875)

11. oxaloacetate decarboxylase (OAADC), EC 1.1.1.38, 1.1.1.40, 4.1.1.3
   Oxaloacetate + H+ => CO2 + Pyruvate  (cytosol)
   Genes: ECSP_2424

Genes: ECSP_0415, ECSP_1631, ECSP_4087, ECSP_3171, ECSP_2423, ECSP_5166, ECSP_1962, ECSP_0420, ECSP_5176, ECSP_3420, ECSP_3421, ECSP_3422, ECSP_3423, ECSP_3424, ECSP_3425, ECSP_3426, ECSP_3427, ECSP_3428, ECSP_3429, ECSP_3667, ECSP_3668, ECSP_3670, ECSP_3671, ECSP_3672, ECSP_3005, ECSP_1878, ECSP_2424, ECSP_1006, ECSP_1007, ECSP_4086, ECSP_5020, ECSP_5021, ECSP_3525, ECSP_0732, ECSP_1875, ECSP_3863, ECSP_3172, ECSP_3396